Cardiolipin Biosynthesis CL(i-14:0/a-13:0/18:2(9Z,11Z)/a-17:0) (SMP0060833, PW061783)

Organism: Homo sapiens
Category: Disease

Summary:
Cardiolipin (CL) is an important component of the inner mitochondrial membrane where it constitutes about 20% of the total lipid composition. It is essential for the optimal function of numerous enzymes that are involved in mitochondrial energy metabolism. (Wikipedia) Cardiolipin biosynthesis occurs mainly in the mitochondria, but there also exists an alternative synthesis route for CDP-diacylglycerol that takes place in the endoplasmic reticulum. This second route may supplement this pathway. All membrane-localized enzymes are coloured dark green in the image. First, dihydroxyacetone phosphate (or glycerone phosphate) from glycolysis is used by the cytosolic enzyme glycerol-3-phosphate dehydrogenase [NAD(+)] to synthesize sn-glycerol 3-phosphate. Second, the mitochondrial outer membrane enzyme glycerol-3-phosphate acyltransferase esterifies an acyl-group to the sn-1 position of sn-glycerol 3-phosphate to form 1-acyl-sn-glycerol 3-phosphate (lysophosphatidic acid or LPA). Third, the enzyme 1-acyl-sn-glycerol-3-phosphate acyltransferase converts LPA into phosphatidic acid (PA or 1,2-diacyl-sn-glycerol 3-phosphate) by esterifying an acyl-group to the sn-2 position of the glycerol backbone. PA is then transferred to the inner mitochondrial membrane to continue cardiolipin synthesis. Fourth, magnesium-dependent phosphatidate cytidylyltransferase catalyzes the conversion of PA into CDP-diacylglycerol. Fifth, CDP-diacylglycerol--glycerol-3-phosphate 3-phosphatidyltransferase synthesizes phosphatidylglycerophosphate (PGP). Sixth, phosphatidylglycerophosphatase and protein-tyrosine phosphatase dephosphorylates PGP to form phosphatidylglycerol (PG). Last, cardiolipin synthase catalyzes the synthesis of cardiolipin by transferring a phosphatidyl group from a second CDP-diacylglycerol to PG. It requires a divalent metal cation cofactor. Newly synthesized cardiolipins undergo remodeling, a process carried out by the enzyme tafazzin. A mutated tafazzin gene disrupts this post-synthetic remodeling and causes Barth syndrome (BTHS), an X-linked human disease (PMID: 16973164). BTHS patients seem to lack acyl specificity and consequently, many potential cardiolipin species can exist (PMID: 16226238).

Reactions:
1. NADH + Dihydroxyacetone phosphate + Hydrogen Ion => NAD + Glycerol 3-phosphate; catalysed by Glycerol-3-phosphate dehydrogenase [NAD(+)], cytoplasmic (GPD1)
2. Isotetradecanoyl-CoA + Glycerol 3-phosphate => Coenzyme A + LPA(i-14:0/0:0); catalysed by Glycerol-3-phosphate acyltransferase 1, mitochondrial (GPAM)
3. LPA(i-14:0/0:0) + Anteisotridecanoyl-CoA => Coenzyme A + PA(i-14:0/a-13:0); catalysed by 1-acyl-sn-glycerol-3-phosphate acyltransferase epsilon (AGPAT5)
4. Cytidine triphosphate + PA(i-14:0/a-13:0) => CDP-DG(i-14:0/a-13:0) + Pyrophosphate; catalysed by Phosphatidate cytidylyltransferase 2 (CDS2); EC 2.7.7.41
5. CDP-DG(i-14:0/a-13:0) + Glycerol 3-phosphate => Cytidine monophosphate + PGP(i-14:0/a-13:0); catalysed by CDP-diacylglycerol--glycerol-3-phosphate 3-phosphatidyltransferase, mitochondrial (PGS1); EC 2.7.8.5
6. Water + PGP(i-14:0/a-13:0) => PG(i-14:0/a-13:0) + Phosphate; catalysed by Phosphatidylglycerophosphatase and protein-tyrosine phosphatase 1 (PTPMT1)
7. PG(i-14:0/a-13:0) + CDP-DG(18:2(9Z,11Z)/a-17:0) => Cytidine monophosphate + CL(i-14:0/a-13:0/18:2(9Z,11Z)/a-17:0); catalysed by Cardiolipin synthase (CRLS1)

Linked pathways:
Glycolysis via Dihydroxyacetone phosphate

Proteins:
Phosphatidate cytidylyltransferase 2 (CDS2, O95674); Cardiolipin synthase (CRLS1, Q9UJA2); CDP-diacylglycerol--glycerol-3-phosphate 3-phosphatidyltransferase, mitochondrial (PGS1, Q32NB8); Glycerol-3-phosphate acyltransferase 1, mitochondrial (GPAM, Q9HCL2); Glycerol-3-phosphate dehydrogenase [NAD(+)], cytoplasmic (GPD1, P21695); Phosphatidylglycerophosphatase and protein-tyrosine phosphatase 1 (PTPMT1, Q8WUK0); 1-acyl-sn-glycerol-3-phosphate acyltransferase epsilon (AGPAT5, Q9NUQ2)

Metabolites:
Anteisotridecanoyl-CoA; CDP-DG(18:2(9Z,11Z)/a-17:0); CDP-DG(i-14:0/a-13:0); CL(i-14:0/a-13:0/18:2(9Z,11Z)/a-17:0); Coenzyme A; Cytidine monophosphate; Cytidine triphosphate; Dihydroxyacetone phosphate; Glycerol 3-phosphate; Hydrogen Ion; Isotetradecanoyl-CoA; LPA(i-14:0/0:0); NAD; NADH; PA(i-14:0/a-13:0); PG(i-14:0/a-13:0); PGP(i-14:0/a-13:0); Phosphate; Pyrophosphate; Water

References:
PMID 16678169, PMID 21173190, PMID 22409430, PMID 18238778, PMID 16460752, PMID 24549054, PMID 7772607, PMID 14702039, PMID 17974005